One subsystem of SRR9220158.asm1 (Gibbons-Lab/2021_microbiome_course_data), a genome-scale metabolic model of an organism or community that the file does not name: 9 reactions and 20 genes.
The model file names no subsystems; reactions are grouped by the subsystem or pathway that their identifiers have in BiGG, VMH, KEGG or MetaCyc, so a group may be only a fragment of its pathway.

1. Glutaminase, EC 1.4.1.13, 1.4.7.1, 3.5.1.2, 3.5.1.38, 4.3.3.6, 6.3.4.2, 6.3.5.2, 6.3.5.4, 6.3.5.5
   L-Glutamine + H2O => L-Glutamate + Ammonium  (periplasm)
   Genes: k141_114_18 or k141_208_155
   Rhea 15889, 15890; KEGG R00256; MetaNetX MNXR100030

2. UDP N acetylglucosamine diphosphorylase, EC 2.7.7.23
   N-Acetyl-D-glucosamine 1-phosphate + H+ + UTP <=> Diphosphate + UDP-N-acetyl-D-galactosamine  (cytosol)
   Genes: k141_64_65
   MetaNetX MNXR105047

3. Glutamine synthetase, EC 6.3.1.2
   ATP + L-Glutamate + Ammonium => ADP + L-Glutamine + H+ + Phosphate  (cytosol)
   Genes: k141_196_101 or k141_209_4
   Rhea 16169, 16170; KEGG R00253; MetaNetX MNXR100024

4. Glutaminase, EC 1.4.1.13, 1.4.7.1, 3.5.1.2, 3.5.1.38, 4.3.3.6, 6.3.4.2, 6.3.5.2, 6.3.5.4, 6.3.5.5
   L-Glutamine + H2O => L-Glutamate + Ammonium  (cytosol)
   Genes: k141_114_18 or k141_161_41 or k141_208_200 or k141_5_55 or k141_77_10 or k141_78_165 or k141_78_166 or k141_94_23
   Rhea 15889, 15890; KEGG R00256; MetaNetX MNXR100030

5. Glutamate Decarboxylase, EC 4.1.1.15
   L-Glutamate + H+ => 4-Aminobutanoate + CO2  (cytosol)
   Genes: k141_114_38 or k141_3_1
   Rhea 17785, 17786; KEGG R00261; MetaNetX MNXR95942

6. Glutamate dehydrogenase  NAD, EC 1.4.1.2, 1.4.1.3, 1.4.1.4
   L-Glutamate + H2O + NAD+ <=> 2-Oxoglutarate + H+ + NADH + Ammonium  (cytosol)
   Genes: k141_208_150
   Rhea 15133, 15134; KEGG R00243; MetaNetX MNXR100085

7. Glutamate dehydrogenase (NADP), EC 1.4.1.13, 1.4.1.3, 1.4.1.4
   L-Glutamate + H2O + NADP+ <=> 2-Oxoglutarate + H+ + NADPH + Ammonium  (cytosol)
   Genes: k141_208_150 or (k141_137_195 and k141_137_196)
   Rhea 11612, 11613; KEGG R00248; MetaNetX MNXR100086

8. Glutamate synthase  NADH2, EC 1.4.1.14
   2-Oxoglutarate + L-Glutamine + H+ + NADH => 2 L-Glutamate + NAD+  (cytosol)
   Genes: k141_137_195 or k141_161_41 or (k141_137_195 and k141_137_196) or (k141_114_287 and k141_137_195 and k141_46_186)
   Rhea 13753, 13754; KEGG R00093; MetaNetX MNXR100289

9. Glutamate synthase (NADPH), EC 1.4.1.13
   2-Oxoglutarate + L-Glutamine + H+ + NADPH => 2 L-Glutamate + NADP+  (cytosol)
   Genes: k141_137_195 or k141_137_196 or k141_161_41 or (k141_114_107 and k141_137_195) or (k141_137_195 and k141_137_196)
   Rhea 15501, 15502; KEGG R00114; MetaNetX MNXR100291

Subsystem: Glutamate metabolism